Inositol phosphate metabolism in Campylobacter jejuni subsp. jejuni 00-2544
Subsystem of 1383068.3 (emmamglass/Bacterial_Pathogens_GENRE_Database), a genome-scale metabolic model of Campylobacter jejuni subsp. jejuni 00-2544. It holds 5 reactions and 2 genes.
The model file names no subsystems; reactions are grouped by the subsystem or pathway that their identifiers have in BiGG, VMH, KEGG or MetaCyc, so a group may be only a fragment of its pathway.
The model names genes by KEGG entries, such as cspf:CSF_1180. These are probably homologs, not this organism's own genes.

- (+)-chiro-inositol + NAD <=> (2R,3R,4S,5S,6R)-2,3,4,5,6-pentahydroxycyclohexanone + NADH + H+ in the cytosol. D-Chiro-Inositol:Nad+ Oxidoreductase (EC 1.1.1.18, 1.1.1.369), encoded by cspf:CSF_1180.
- Inositol 4-phosphate + H2O => Phosphate + L-Inositol in the cytosol. 1D-myo-Inositol 4-phosphate phosphohydrolase (EC 3.1.3.25), encoded by cje:Cj0128c.
- L-Inositol + CDP-diacylglycerol <=> 1-Phosphatidyl-myo-inositol + CMP + H+ in the cytosol. CDPdiacylglycerol:myo-inositol 3-phosphatidyltransferase (EC 2.7.8.11), no gene assigned.
- 1-Phosphatidyl-myo-inositol + H2O <=> H+ + Inositol 1-phosphate + 1,2-Diacyl-sn-glycerol in the cytosol. 1-Phosphatidyl-D-myo-inositol inositolphosphohydrolase (EC 3.1.4.3, 4.6.1.13), no gene assigned.
- Inositol 1-phosphate + H2O => Phosphate + L-Inositol in the cytosol. 1D-myo-Inositol 1-phosphate phosphohydrolase (EC 3.1.3.25), encoded by cje:Cj0128c.